Lactobacillus taiwanensis strain 601c (Tjmoutinho/Lactobacillus): Nicotinate and nicotinamide metabolism
Organism: Lactobacillus taiwanensis
8 reactions and 7 genes.
The model file names no subsystems; reactions are grouped by the subsystem or pathway that their identifiers have in BiGG, VMH, KEGG or MetaCyc, so a group may be only a fragment of its pathway.

1. Nicotinamide amidohydrolase (rxn00938_c), EC 3.5.1.19, 3.5.1.4
   H2O + Nicotinamide -> NH3 + Niacin  (cytosol)
   Genes: 508451_._8_._peg_._1651

2. Nicotinate D-ribonucleotide:diphosphate phosphoribosyltransferase (rxn01265_c), EC 2.4.2.11
   PPi + Nicotinate ribonucleotide <-> PRPP + Niacin  (cytosol)
   Genes: 508451_._8_._peg_._2012

3. Nicotinate-nucleotide:pyrophosphate phosphoribosyltransferase (carboxylating) (rxn02402_c), EC 2.4.2.19
   H+ + PRPP + Quinolinate -> CO2 + PPi + Nicotinate ribonucleotide  (cytosol)
   Genes: 508451_._8_._peg_._919

4. ATP:nicotinamide-nucleotide adenylyltransferase (rxn02155_c), EC 2.7.7.1, 2.7.7.18
   ATP + Nicotinate ribonucleotide <-> PPi + Deamido-NAD  (cytosol)
   Genes: 508451_._8_._peg_._559 or 508451_._8_._peg_._559

5. deamido-NAD+:ammonia ligase (AMP-forming) (rxn00138_c), EC 6.3.1.5, 6.3.5.1
   ATP + NH3 + Deamido-NAD -> NAD + PPi + AMP + 2 H+  (cytosol)
   Genes: 508451_._8_._peg_._2011

6. ATP:N-ribosylnicotinamide 5'-phosphotransferase (rxn01671_c), EC 2.7.1.22
   ATP + N-Ribosylnicotinamide <-> ADP + H+ + Nicotinamide ribonucleotide  (cytosol)
   Genes: 508451_._8_._peg_._1156

7. ATP:nicotinamide-nucleotide adenylyltransferase (rxn00105_c), EC 2.7.7.1, 2.7.7.18
   ATP + Nicotinamide ribonucleotide <-> NAD + PPi  (cytosol)
   Genes: 508451_._8_._peg_._559

8. ATP:NAD+ 2'-phosphotransferase (rxn00077_c), EC 2.7.1.23
   ATP + NAD <-> NADP + ADP + H+  (cytosol)
   Genes: 508451_._8_._peg_._507